A KEGG organism pathway
Organism: Ligilactobacillus salivarius UCC118 (Prokaryotes > Bacteria > Bacilli > Ligilactobacillus)
Genes are placed on KEGG's reference pathway by orthology. The organism may not use every step.

[Reaction sequence 1]
(1) beta-D-Glucose 6-phosphate <=> D-Glucono-1,5-lactone 6-phosphate. beta-D-Glucose 6-phosphate + NADP+ <=> D-Glucono-1,5-lactone 6-phosphate + NADPH + H+ (R02736, EC 1.1.1.363, 1.1.1.49). Catalysed by glucose-6-phosphate 1-dehydrogenase: zwf (LSL_0462). Alternatively: beta-D-Glucose 6-phosphate + NAD+ <=> D-Glucono-1,5-lactone 6-phosphate + NADH + H+ (R10907, EC 1.1.1.363). Catalysed by glucose-6-phosphate 1-dehydrogenase: zwf.
(2) D-Glucono-1,5-lactone 6-phosphate <=> 6-Phospho-D-gluconate. D-Glucono-1,5-lactone 6-phosphate + H2O <=> 6-Phospho-D-gluconate (R02035, EC 3.1.1.31). Catalysed by 6-phosphogluconolactonase: LSL_1142.
(3) 6-Phospho-D-gluconate <=> D-Ribulose 5-phosphate. 6-Phospho-D-gluconate + NADP+ <=> D-Ribulose 5-phosphate + CO2 + NADPH + H+ (R01528, EC 1.1.1.44). Catalysed by 6-phosphogluconate dehydrogenase: gnd (LSL_0645). Alternatively: 6-Phospho-D-gluconate + NAD+ <=> D-Ribulose 5-phosphate + CO2 + NADH + H+ (R10221, EC 1.1.1.343). Catalysed by 6-phosphogluconate dehydrogenase: gnd.
(4) D-Ribulose 5-phosphate <=> D-Xylulose 5-phosphate (R01529, EC 5.1.3.1). Catalysed by ribulose-phosphate 3-epimerase: rpe (LSL_1807), rpe (LSL_1948).
(5) From the product of step 3: D-Ribulose 5-phosphate <=> D-Ribose 5-phosphate. D-Ribose 5-phosphate <=> D-Ribulose 5-phosphate (R01056, EC 5.3.1.6). Catalysed by ribose 5-phosphate isomerase A: rpiA (LSL_1439), rpiA (LSL_1806).
(6) D-Ribose 5-phosphate + D-Xylulose 5-phosphate <=> Sedoheptulose 7-phosphate + D-Glyceraldehyde 3-phosphate. Sedoheptulose 7-phosphate + D-Glyceraldehyde 3-phosphate <=> D-Ribose 5-phosphate + D-Xylulose 5-phosphate (R01641, EC 2.2.1.1). Catalysed by transketolase: tktA (LSL_1946).
(7) Sedoheptulose 7-phosphate + D-Glyceraldehyde 3-phosphate <=> D-Erythrose 4-phosphate + D-Fructose 6-phosphate (R08575, EC 2.2.1.2). Catalysed by transaldolase: mipB (LSL_1947).
(8) D-Erythrose 4-phosphate + D-Xylulose 5-phosphate <=> D-Fructose 6-phosphate + D-Glyceraldehyde 3-phosphate. D-Fructose 6-phosphate + D-Glyceraldehyde 3-phosphate <=> D-Erythrose 4-phosphate + D-Xylulose 5-phosphate (R01067, EC 2.2.1.1). Catalysed by transketolase: tktA.
(9) D-Fructose 6-phosphate <=> alpha-D-Glucose 6-phosphate. alpha-D-Glucose 6-phosphate <=> D-Fructose 6-phosphate (R13199, EC 5.3.1.9). Catalysed by glucose-6-phosphate isomerase: pgi (LSL_0464).
(10) alpha-D-Glucose 6-phosphate <=> beta-D-Glucose 6-phosphate (R02739, EC 5.3.1.9). Catalysed by glucose-6-phosphate isomerase: pgi.

[Reaction sequence 2]
(1) Acetyl-CoA <=> Acetyl phosphate. Acetyl-CoA + Orthophosphate <=> CoA + Acetyl phosphate (R00230, EC 2.3.1.8). Catalysed by phosphate acetyltransferase: pta (LSL_1151).
(2) Acetyl phosphate <=> Acetate. ATP + Acetate <=> ADP + Acetyl phosphate (R00315, EC 2.7.2.1). Catalysed by acetate kinase: ackA (LSL_1114), ackA (LSL_1323).

[Reaction sequence 3 (genes listed for only part of it)]
(1) CO2 + D-Ribulose 1,5-bisphosphate <=> 3-Phospho-D-glycerate. Reaction R00024. No gene is listed for this step.
(2) 3-Phospho-D-glycerate <=> 3-Phospho-D-glyceroyl phosphate. ATP + 3-Phospho-D-glycerate <=> ADP + 3-Phospho-D-glyceroyl phosphate (R01512, EC 2.7.2.3). Catalysed by phosphoglycerate kinase: pgk (LSL_1165).
(3) 3-Phospho-D-glyceroyl phosphate <=> D-Glyceraldehyde 3-phosphate. D-Glyceraldehyde 3-phosphate + Orthophosphate + NAD+ <=> 3-Phospho-D-glyceroyl phosphate + NADH + H+ (R01061, EC 1.2.1.12). Catalysed by glyceraldehyde 3-phosphate dehydrogenase (phosphorylating): gapA (LSL_1166).
(4) D-Glyceraldehyde 3-phosphate <=> Glycerone phosphate (R01015, EC 5.3.1.1). Catalysed by triosephosphate isomerase (TIM): tpiA (LSL_1164).
(5) D-Glyceraldehyde 3-phosphate + Glycerone phosphate <=> D-Fructose 1,6-bisphosphate. D-Fructose 1,6-bisphosphate <=> Glycerone phosphate + D-Glyceraldehyde 3-phosphate (R01068, EC 4.1.2.13). Catalysed by fructose-bisphosphate aldolase, class II: fba (LSL_0406).
(6) D-Fructose 1,6-bisphosphate <=> D-Fructose 6-phosphate. D-Fructose 1,6-bisphosphate + H2O <=> D-Fructose 6-phosphate + Orthophosphate (R00762, EC 3.1.3.11). Catalysed by fructose-1,6-bisphosphatase III: LSL_1903.
(7) D-Fructose 6-phosphate + D-Glyceraldehyde 3-phosphate <=> D-Erythrose 4-phosphate + D-Xylulose 5-phosphate. Reaction R01067 (tktA), as in step 8 of reaction sequence 1.
(8) D-Erythrose 4-phosphate + Glycerone phosphate <=> Sedoheptulose 1,7-bisphosphate. Sedoheptulose 1,7-bisphosphate <=> Glycerone phosphate + D-Erythrose 4-phosphate (R01829, EC 4.1.2.13). Catalysed by fructose-bisphosphate aldolase, class II: fba.
(9) From the product of step 7: D-Erythrose 4-phosphate + D-Fructose 6-phosphate <=> Sedoheptulose 7-phosphate + D-Glyceraldehyde 3-phosphate. Reaction R08575 (mipB), as in step 7 of reaction sequence 1.
(10) From the product of step 8: Sedoheptulose 1,7-bisphosphate <=> Sedoheptulose 7-phosphate. Reaction R01845. No gene is listed for this step.
(11) Sedoheptulose 7-phosphate + D-Glyceraldehyde 3-phosphate <=> D-Ribose 5-phosphate + D-Xylulose 5-phosphate. Reaction R01641 (tktA), as in step 6 of reaction sequence 1.
(12) D-Ribose 5-phosphate <=> D-Ribulose 5-phosphate. Reaction R01056 (rpiA), as in step 5 of reaction sequence 1.
(13) From the product of step 11: D-Xylulose 5-phosphate <=> D-Ribulose 5-phosphate. Reaction R01529 (rpe), as in step 4 of reaction sequence 1.
(14) D-Ribulose 5-phosphate <=> D-Ribulose 1,5-bisphosphate. Reaction R01523. No gene is listed for this step.

[Further reactions]
* Acetyl-CoA <=> Malonyl-CoA. ATP + Acetyl-CoA + HCO3- <=> ADP + Orthophosphate + Malonyl-CoA (R00742, EC 6.4.1.2). Catalysed by acetyl-CoA carboxylase, biotin carboxylase subunit: accC (LSL_0458); acetyl-CoA carboxylase carboxyl transferase subunit alpha: accA (LSL_0460); acetyl-CoA carboxylase carboxyl transferase subunit beta: accD (LSL_0459); acetyl-CoA carboxylase biotin carboxyl carrier protein: accB (LSL_0456).
* Fumarate <=> (S)-Malate. (S)-Malate <=> Fumarate + H2O (R01082, EC 4.2.1.2). Catalysed by fumarate hydratase, class II: fumC (LSL_1327).
* 2-Hydroxymuconate <=> gamma-Oxalocrotonate (R03966, EC 5.3.2.6). Catalysed by 4-oxalocrotonate tautomerase: LSL_1005.
* Acetaldehyde <=> Acetyl-CoA. Acetaldehyde + CoA + NAD+ <=> Acetyl-CoA + NADH + H+ (R00228, EC 1.2.1.10). Catalysed by acetaldehyde dehydrogenase / alcohol dehydrogenase: LSL_1901.
* 2-Hydroxy-5-methyl-cis,cis-muconate <=> 2-Oxo-5-methyl-cis-muconate (R05389, EC 5.3.2.6). Catalysed by 4-oxalocrotonate tautomerase: LSL_1005.
* Pyruvate <=> Oxaloacetate. ATP + Pyruvate + HCO3- <=> ADP + Orthophosphate + Oxaloacetate (R00344, EC 6.4.1.1). Catalysed by pyruvate carboxylase: pycA (LSL_0658).
* (R)-3-Hydroxybutanoyl-CoA <=> Crotonoyl-CoA. (R)-3-Hydroxybutanoyl-CoA <=> Crotonoyl-CoA + H2O (R03027, EC 4.2.1.55). Catalysed by 3-hydroxybutyryl-CoA dehydratase: maoC (LSL_0486).
* 2-Oxoglutarate <=> L-Glutamate. L-Glutamate + NADP+ + H2O <=> 2-Oxoglutarate + Ammonia + NADPH + H+ (R00248, EC 1.4.1.4). Catalysed by glutamate dehydrogenase (NADP+): gdhA (LSL_1297).
* 5-Oxopentanoate <=> Glutarate. 5-Oxopentanoate + NAD+ + H2O <=> Glutarate + NADH + H+ (R02401, EC 1.2.1.20). Catalysed by succinate-semialdehyde dehydrogenase / glutarate-semialdehyde dehydrogenase: LSL_1298.
* Glycine <=> L-Serine. 5,10-Methylenetetrahydrofolate + Glycine + H2O <=> Tetrahydrofolate + L-Serine (R00945, EC 2.1.2.1). Catalysed by glycine hydroxymethyltransferase: glyA (LSL_0878).
* Hydroxypyruvate <=> D-Glycerate. D-Glycerate + NAD+ <=> Hydroxypyruvate + NADH + H+ (R01388, EC 1.1.1.29). Catalysed by glycerate dehydrogenase: serA (LSL_1099).
* D-Glycerate <=> 2-Phospho-D-glycerate. D-Glycerate + ATP <=> 2-Phospho-D-glycerate + ADP (R08572, EC 2.7.1.165). Catalysed by glycerate 2-kinase: LSL_1707.
* 2-Phospho-D-glycerate <=> Phosphoenolpyruvate. 2-Phospho-D-glycerate <=> Phosphoenolpyruvate + H2O (R00658, EC 4.2.1.11). Catalysed by enolase 1/2/3: eno (LSL_1163).
* 4-Methylbenzyl alcohol <=> p-Tolualdehyde. 4-Methylbenzyl alcohol + NAD+ <=> p-Tolualdehyde + NADH + H+ (R05282, EC 1.1.1.90). Catalysed by aryl-alcohol dehydrogenase: adhC (LSL_1748).
* 2-Methylbenzyl alcohol <=> 2-Methylbenzaldehyde. 2-Methylbenzyl alcohol + NAD+ <=> 2-Methylbenzaldehyde + NADH + H+ (R05348, EC 1.1.1.90). Catalysed by aryl-alcohol dehydrogenase: adhC.
* 3-Methylbenzyl alcohol <=> 3-Methylbenzaldehyde. 3-Methylbenzyl alcohol + NAD+ <=> 3-Methylbenzaldehyde + NADH + H+ (R05347, EC 1.1.1.90). Catalysed by aryl-alcohol dehydrogenase: adhC.
* (3S)-3-Hydroxyadipyl-CoA <=> 3-Oxoadipyl-CoA. (3S)-3-Hydroxyadipyl-CoA + NAD+ <=> 3-Oxoadipyl-CoA + NADH + H+ (R06941, EC 1.1.1.157). Catalysed by 3-hydroxybutyryl-CoA dehydrogenase: LSL_0136.
* Formate + Tetrahydrofolate <=> 10-Formyltetrahydrofolate. Tetrahydrofolate + Formate + ATP <=> ADP + Orthophosphate + 10-Formyltetrahydrofolate (R00943, EC 6.3.4.3). Catalysed by formate--tetrahydrofolate ligase: fhs (LSL_0842).
* 10-Formyltetrahydrofolate <=> 5,10-Methenyltetrahydrofolate. 5,10-Methenyltetrahydrofolate + H2O <=> 10-Formyltetrahydrofolate + H+ (R01655, EC 3.5.4.9). Catalysed by methylenetetrahydrofolate dehydrogenase (NADP+) / methenyltetrahydrofolate cyclohydrolase: folD (LSL_0533).
* 5,10-Methenyltetrahydrofolate <=> 5,10-Methylenetetrahydrofolate. 5,10-Methylenetetrahydrofolate + NADP+ <=> 5,10-Methenyltetrahydrofolate + NADPH (R01220, EC 1.5.1.5). Catalysed by methylenetetrahydrofolate dehydrogenase (NADP+) / methenyltetrahydrofolate cyclohydrolase: folD.
* L-Aspartate <=> 4-Phospho-L-aspartate. ATP + L-Aspartate <=> ADP + 4-Phospho-L-aspartate (R00480, EC 2.7.2.4). Catalysed by aspartate kinase: lysC (LSL_1058).
* 4-Phospho-L-aspartate <=> L-Aspartate 4-semialdehyde. L-Aspartate 4-semialdehyde + Orthophosphate + NADP+ <=> 4-Phospho-L-aspartate + NADPH + H+ (R02291, EC 1.2.1.11). Catalysed by aspartate-semialdehyde dehydrogenase: asd (LSL_0313).
* D-Fructose 6-phosphate <=> D-Fructose 1,6-bisphosphate. ATP + D-Fructose 6-phosphate <=> ADP + D-Fructose 1,6-bisphosphate (R00756, EC 2.7.1.11). Catalysed by 6-phosphofructokinase 1: pfkA (LSL_0866).
* Oxaloacetate <=> Phosphoenolpyruvate. ATP + Oxaloacetate <=> ADP + Phosphoenolpyruvate + CO2 (R00341, EC 4.1.1.49). Catalysed by phosphoenolpyruvate carboxykinase (ATP): pckA (LSL_0395).
* Benzyl alcohol <=> Benzaldehyde. Benzyl alcohol + NAD+ <=> Benzaldehyde + NADH + H+ (R01763, EC 1.1.1.90). Catalysed by aryl-alcohol dehydrogenase: adhC.
* Glycolate <=> Glyoxylate. Glycolate + NAD+ <=> Glyoxylate + NADH + H+ (R00717, EC 1.1.1.29). Catalysed by glycerate dehydrogenase: serA.
* Pyruvate <=> Phosphoenolpyruvate. ATP + Pyruvate <=> ADP + Phosphoenolpyruvate (R00200, EC 2.7.1.40). Catalysed by pyruvate kinase: pykF (LSL_0867).
* Pyruvate <=> Acetyl-CoA. Pyruvate + CoA + NAD+ <=> Acetyl-CoA + CO2 + NADH + H+ (R00209, EC 1.2.1.104). Catalysed by pyruvate dehydrogenase E1 component subunit alpha: acoA (LSL_0153); pyruvate dehydrogenase E1 component subunit beta: acoB (LSL_0154); dihydrolipoyl dehydrogenase: lpd (LSL_0156); pyruvate dehydrogenase E2 component (dihydrolipoyllysine-residue acetyltransferase): aceF (LSL_0155).
* Pyruvate <=> Acetyl-CoA. Acetyl-CoA + Formate <=> CoA + Pyruvate (R00212, EC 2.3.1.54). Catalysed by formate C-acetyltransferase: pflD (LSL_1873).
* Succinate semialdehyde <=> Succinate. Succinate semialdehyde + NAD+ + H2O <=> Succinate + NADH + H+ (R00713, EC 1.2.1.16). Catalysed by succinate-semialdehyde dehydrogenase / glutarate-semialdehyde dehydrogenase: LSL_1298.
* Succinate semialdehyde <=> Succinate. Succinate semialdehyde + NADP+ + H2O <=> Succinate + NADPH + H+ (R00714, EC 1.2.1.16, 1.2.1.79). Catalysed by succinate-semialdehyde dehydrogenase / glutarate-semialdehyde dehydrogenase: LSL_1298.
* (S)-3-Hydroxybutanoyl-CoA <=> Acetoacetyl-CoA. (S)-3-Hydroxybutanoyl-CoA + NADP+ <=> Acetoacetyl-CoA + NADPH + H+ (R01976, EC 1.1.1.157). Catalysed by 3-hydroxybutyryl-CoA dehydrogenase: LSL_0136.
* 2-Oxoglutarate <=> Succinyl-CoA. 2-Oxoglutarate + CoA + NAD+ <=> Succinyl-CoA + CO2 + NADH + H+ (R08549, EC 1.2.1.105). Catalysed by dihydrolipoyl dehydrogenase: lpd.
* 3-Phospho-D-glycerate <=> 3-Phosphonooxypyruvate. 3-Phospho-D-glycerate + NAD+ <=> 3-Phosphonooxypyruvate + NADH + H+ (R01513, EC 1.1.1.95). Catalysed by D-3-phosphoglycerate dehydrogenase / 2-oxoglutarate reductase: serA (LSL_0092).
* D-Fructose 6-phosphate <=> D-Erythrose 4-phosphate. D-Fructose 6-phosphate + Orthophosphate <=> Acetyl phosphate + D-Erythrose 4-phosphate + H2O (R00761, EC 4.1.2.22). Catalysed by xylulose-5-phosphate/fructose-6-phosphate phosphoketolase: LSL_1509, LSL_1956.
* D-Ribose 5-phosphate <=> 5-Phospho-alpha-D-ribose 1-diphosphate. ATP + D-Ribose 5-phosphate <=> AMP + 5-Phospho-alpha-D-ribose 1-diphosphate (R01049, EC 2.7.6.1). Catalysed by ribose-phosphate pyrophosphokinase: prsA (LSL_0318), prsA (LSL_1610).
* D-Lysine <=> 6-Amino-2-oxohexanoate. D-Lysine + 2-Oxo acid <=> 6-Amino-2-oxohexanoate + D-Amino acid (R02851, EC 2.6.1.21). Catalysed by D-alanine transaminase: LSL_1670.
* L-Serine <=> O-Acetyl-L-serine. L-Serine + Acetyl-CoA <=> O-Acetyl-L-serine + CoA (R00586, EC 2.3.1.30). Catalysed by serine O-acetyltransferase: metA (LSL_1717).
* Hydrogen sulfide + O-Acetyl-L-serine <=> Acetate + L-Cysteine. O-Acetyl-L-serine + Hydrogen sulfide <=> L-Cysteine + Acetate (R00897, EC 2.5.1.47). Catalysed by cysteine synthase: cysK (LSL_0026), cysK (LSL_1718).
* L-Serine <=> 5,10-Methylenetetrahydromethanopterin. L-Serine + 5,6,7,8-Tetrahydromethanopterin <=> 5,10-Methylenetetrahydromethanopterin + Glycine + H2O (R09099, EC 2.1.2.1). Catalysed by glycine hydroxymethyltransferase: glyA.
* 2-Phospho-D-glycerate <=> 3-Phospho-D-glycerate (R01518, EC 5.4.2.11). Catalysed by 2,3-bisphosphoglycerate-dependent phosphoglycerate mutase: gpmA (LSL_1255), gpmA (LSL_1498).
* alpha-D-Glucose 6-phosphate <=> beta-D-Fructose 6-phosphate (R02740, EC 5.3.1.9). Catalysed by glucose-6-phosphate isomerase: pgi.
* L-Aspartate 4-semialdehyde <=> (2S,4S)-4-Hydroxy-2,3,4,5-tetrahydrodipicolinate. L-Aspartate 4-semialdehyde + Pyruvate <=> (2S,4S)-4-Hydroxy-2,3,4,5-tetrahydrodipicolinate + H2O (R10147, EC 4.3.3.7). Catalysed by 4-hydroxy-tetrahydrodipicolinate synthase: dapA (LSL_0639).
* Ammonia <=> L-Glutamine. ATP + L-Glutamate + Ammonia <=> ADP + Orthophosphate + L-Glutamine (R00253, EC 6.3.1.2). Catalysed by glutamine synthetase: glnA (LSL_0558).
* 3'-Phosphoadenylyl sulfate <=> Adenylyl sulfate. 3'-Phosphoadenylyl sulfate + H2O <=> Adenylyl sulfate + Orthophosphate (R00508, EC 3.1.3.7). Catalysed by bifunctional oligoribonuclease and PAP phosphatase NrnA: LSL_1113.
* D-Glucose 1-phosphate <=> UDP-glucose. UTP + D-Glucose 1-phosphate <=> Diphosphate + UDP-glucose (R00289, EC 2.7.7.9). Catalysed by UTP--glucose-1-phosphate uridylyltransferase: galU (LSL_1268).
* UDP-glucose <=> UDP-glucuronate. UDP-glucose + H2O + 2 NAD+ <=> UDP-glucuronate + 2 NADH + 2 H+ (R00286, EC 1.1.1.22). Catalysed by UDPglucose 6-dehydrogenase: ugd (LSL_0979).
* (R)-Lactate <=> Pyruvate. (R)-Lactate + NAD+ <=> Pyruvate + NADH + H+ (R00704, EC 1.1.1.28). Catalysed by D-lactate dehydrogenase: ldhA (LSL_0308), ldhD (LSL_1887).
* Ethanol <=> Acetaldehyde. Ethanol + NAD+ <=> Acetaldehyde + NADH + H+ (R00754, EC 1.1.1.1). Catalysed by acetaldehyde dehydrogenase / alcohol dehydrogenase: LSL_1901.
* D-Fructose 1-phosphate <=> Glycerone phosphate. D-Fructose 1-phosphate <=> Glycerone phosphate + D-Glyceraldehyde (R02568, EC 4.1.2.13). Catalysed by fructose-bisphosphate aldolase, class II: fba.
* alpha-D-Glucose <=> beta-D-Glucose (R01602, EC 5.1.3.3). Catalysed by aldose 1-epimerase: galM (LSL_1281), galM (LSL_1503).
* beta-D-Glucose <=> D-Glucono-1,5-lactone. beta-D-Glucose + NAD+ <=> D-Glucono-1,5-lactone + NADH + H+ (R01520, EC 1.1.1.47). Catalysed by glucose 1-dehydrogenase: gdh (LSL_0144).
* beta-D-Glucose <=> D-Glucono-1,5-lactone. beta-D-Glucose + NADP+ <=> D-Glucono-1,5-lactone + NADPH + H+ (R01521, EC 1.1.1.47). Catalysed by glucose 1-dehydrogenase: gdh.
* beta-D-Glucose <=> beta-D-Glucose 6-phosphate. ATP + beta-D-Glucose <=> ADP + beta-D-Glucose 6-phosphate (R01600, EC 2.7.1.2). Catalysed by glucokinase: LSL_0552.
* alpha-D-Glucose <=> alpha-D-Glucose 6-phosphate. ATP + alpha-D-Glucose <=> ADP + alpha-D-Glucose 6-phosphate (R01786, EC 2.7.1.2). Catalysed by glucokinase: LSL_0552.
* D-Glucose 1-phosphate <=> alpha-D-Glucose 6-phosphate (R00959, EC 5.4.2.2). Catalysed by phosphoglucomutase: glmM (LSL_1176).
* Butanal <=> Butanoyl-CoA. Butanal + CoA + NAD+ <=> Butanoyl-CoA + NADH + H+ (R01172, EC 1.2.1.10). Catalysed by acetaldehyde dehydrogenase / alcohol dehydrogenase: LSL_1901.
* Benzoyl phosphate <=> Benzoate. Benzoyl phosphate + H2O <=> Benzoate + Orthophosphate (R01421, EC 3.6.1.7). Catalysed by acylphosphatase: acyP (LSL_0525).
* L-Homoserine <=> O-Phospho-L-homoserine. ATP + L-Homoserine <=> ADP + O-Phospho-L-homoserine (R01771, EC 2.7.1.39). Catalysed by homoserine kinase: thrB (LSL_1518).
* O-Phospho-L-homoserine <=> L-Threonine. O-Phospho-L-homoserine + H2O <=> L-Threonine + Orthophosphate (R01466, EC 4.2.3.1). Catalysed by threonine synthase: thrC (LSL_1521).
* L-Homoserine <=> L-Aspartate 4-semialdehyde. L-Homoserine + NAD+ <=> L-Aspartate 4-semialdehyde + NADH + H+ (R01773, EC 1.1.1.3). Catalysed by homoserine dehydrogenase: thrA (LSL_1519).
* L-Homoserine <=> L-Aspartate 4-semialdehyde. L-Homoserine + NADP+ <=> L-Aspartate 4-semialdehyde + NADPH + H+ (R01775, EC 1.1.1.3). Catalysed by homoserine dehydrogenase: thrA.
* L-Rhamnose <=> L-Rhamnulose (R02437, EC 5.3.1.14). Catalysed by L-rhamnose isomerase: LSL_1754.
* L-Rhamnulose <=> L-Rhamnulose 1-phosphate. ATP + L-Rhamnulose <=> ADP + L-Rhamnulose 1-phosphate (R03014, EC 2.7.1.5). Catalysed by rhamnulokinase: rhaB (LSL_1752).
* L-Rhamnulose 1-phosphate <=> (S)-Lactaldehyde + Glycerone phosphate. L-Rhamnulose 1-phosphate <=> Glycerone phosphate + (S)-Lactaldehyde (R02263, EC 4.1.2.19). Catalysed by rhamnulose-1-phosphate aldolase: araD (LSL_1755).
* (S)-Lactate <=> Pyruvate. (S)-Lactate + NAD+ <=> Pyruvate + NADH + H+ (R00703, EC 1.1.1.27). Catalysed by L-lactate dehydrogenase: LSL_0650, ldh (LSL_1362), LSL_1600.
* (S)-Lactate <=> (S)-Malate. (S)-Malate <=> (S)-Lactate + CO2 (R11074, EC 4.1.1.101). Catalysed by malolactic enzyme: LSL_1313.
* N-Succinyl-LL-2,6-diaminoheptanedioate <=> LL-2,6-Diaminoheptanedioate. N-Succinyl-LL-2,6-diaminoheptanedioate + H2O <=> Succinate + LL-2,6-Diaminoheptanedioate (R02734, EC 3.5.1.18). Catalysed by succinyl-diaminopimelate desuccinylase: LSL_0133, LSL_1467.
* LL-2,6-Diaminoheptanedioate <=> meso-2,6-Diaminoheptanedioate (R02735, EC 5.1.1.7). Catalysed by diaminopimelate epimerase: dapF (LSL_0856).
* meso-2,6-Diaminoheptanedioate <=> L-Lysine. meso-2,6-Diaminoheptanedioate <=> L-Lysine + CO2 (R00451, EC 4.1.1.20). Catalysed by diaminopimelate decarboxylase: lysA (LSL_1004).
* D-Fructose <=> D-Fructose 1-phosphate. Protein N(pi)-phospho-L-histidine + D-Fructose <=> Protein histidine + D-Fructose 1-phosphate (R03232, EC 2.7.1.202). Catalysed by fructose PTS system EIIBC or EIIC component: fruA (LSL_0165).
* O-Phospho-L-serine <=> 3-Phosphonooxypyruvate. O-Phospho-L-serine + 2-Oxoglutarate <=> 3-Phosphonooxypyruvate + L-Glutamate (R04173, EC 2.6.1.52). Catalysed by phosphoserine aminotransferase: serC (LSL_0091).
* 2,3,4,5-Tetrahydrodipicolinate <=> (2S,4S)-4-Hydroxy-2,3,4,5-tetrahydrodipicolinate. 2,3,4,5-Tetrahydrodipicolinate + NAD+ + H2O <=> (2S,4S)-4-Hydroxy-2,3,4,5-tetrahydrodipicolinate + NADH + H+ (R04198, EC 1.17.1.8). Catalysed by 4-hydroxy-tetrahydrodipicolinate reductase: dapB (LSL_0705).
* 2,3,4,5-Tetrahydrodipicolinate <=> (2S,4S)-4-Hydroxy-2,3,4,5-tetrahydrodipicolinate. 2,3,4,5-Tetrahydrodipicolinate + NADP+ + H2O <=> (2S,4S)-4-Hydroxy-2,3,4,5-tetrahydrodipicolinate + NADPH + H+ (R04199, EC 1.17.1.8). Catalysed by 4-hydroxy-tetrahydrodipicolinate reductase: dapB.
* Chloroacetic acid <=> Glycolate. Chloroacetic acid + H2O <=> Glycolate + Hydrochloric acid (R05287, EC 3.8.1.2). Catalysed by 2-haloacid dehalogenase: LSL_0676.
* trans-3-Chloro-2-propene-1-ol <=> trans-3-Chloroallyl aldehyde. trans-3-Chloro-2-propene-1-ol + NAD+ <=> trans-3-Chloroallyl aldehyde + NADH + H+ (R05233, EC 1.1.1.1). Catalysed by acetaldehyde dehydrogenase / alcohol dehydrogenase: LSL_1901.
* cis-3-Chloro-2-propene-1-ol <=> cis-3-Chloroallyl aldehyde. cis-3-Chloro-2-propene-1-ol + NAD+ <=> cis-3-Chloroallyl aldehyde + NADH + H+ (R05234, EC 1.1.1.1). Catalysed by acetaldehyde dehydrogenase / alcohol dehydrogenase: LSL_1901.
* 1-Hydroxymethylnaphthalene <=> 1-Naphthaldehyde. 1-Hydroxymethylnaphthalene + NAD+ <=> 1-Naphthaldehyde + NADH + H+ (R06917, EC 1.1.1.1). Catalysed by acetaldehyde dehydrogenase / alcohol dehydrogenase: LSL_1901.
* (2-Naphthyl)methanol <=> 2-Naphthaldehyde. (2-Naphthyl)methanol + NAD+ <=> 2-Naphthaldehyde + NADH + H+ (R06927, EC 1.1.1.1). Catalysed by acetaldehyde dehydrogenase / alcohol dehydrogenase: LSL_1901.
* Methanesulfonic acid <=> Sulfite. Methanesulfonic acid + Reduced FMN + Oxygen <=> FMN + Sulfite + H2O + Formaldehyde (R10206, EC 1.14.14.34, 1.14.14.5). Catalysed by FMN reductase: LSL_1504.

The pathway described above: Microbial metabolism in diverse environments - Ligilactobacillus salivarius UCC118
KEGG pathway lsl01120
Class: Pathway map

[Modules complete in this genome]
* Pentose phosphate pathway (Pentose phosphate cycle) (M00004)
* Pentose phosphate pathway, oxidative phase, glucose-6P => ribulose-5P (M00006)
* Pentose phosphate pathway, non-oxidative phase, fructose-6P => ribose-5P (M00007)
* Phosphate acetyltransferase-acetate kinase pathway, acetyl-CoA => acetate (M00579)
